Aminobenzoate degradation in Moraxella catarrhalis BBH18
Subsystem of 1236608.7 (emmamglass/PATHGENN), a genome-scale metabolic model of Moraxella catarrhalis BBH18. It holds 3 reactions and 4 genes.
The model file names no subsystems; reactions are grouped by the subsystem or pathway that their identifiers have in BiGG, VMH, KEGG or MetaCyc, so a group may be only a fragment of its pathway.
Gene identifiers with a prefix, such as pstg:E8M01_18255, appear to be sequence matches in KEGG and can belong to other species.

1. vanillin:NAD oxidoreductase, EC 1.2.1.67
   Vanillin + H2O + NAD <=> Vanillate + NADH + 2 H+  (cytosol)
   Genes: pstg:E8M01_18255

2. Acylamide aminohydrolase, EC 3.5.1.4
   Benzamide + H2O => Benzoate + NH3  (cytosol)
   Genes: lagg:B0E33_10030 or vei:Veis_0353

3. Nitrile aminohydrolase, EC 3.5.5.1
   Cyanobenzene + 2 H2O <=> NH3 + Benzoate  (cytosol)
   Genes: amc:MADE_1001325